Path2Models BMID000000141725: Glycolysis / Gluconeogenesis
Organism: Borrelia burgdorferi (strain ATCC 35210 / B31 / CIP 102532 / DSM 4680)
23 reactions and 27 genes.
The model assigns no subsystems; reactions are grouped by the KEGG pathway of their KEGG reaction, so a group may be only a fragment of its pathway. Arrows are two-way because the pipeline did not curate directions.

- D-fructofuranose 1,6-bisphosphate(4-) <-> D-glyceraldehyde 3-phosphate + glycerone phosphate in the intracellular. D-fructose-1,6-bisphosphate D-glyceraldehyde-3-phosphate-lyase (glycerone-phosphate-forming) (EC 4.1.2.13), encoded by BB_0445 or MetaCyc_G9SO_446_MONOMER. KEGG R01068, R01070.
- H(+) + NADH(2-) + 3-phosphonato-D-glyceroyl phosphate(4-) <-> D-glyceraldehyde 3-phosphate + NAD(+) + phosphate in the intracellular. D-glyceraldehyde-3-phosphate:NAD+ oxidoreductase (phosphorylating) (EC 1.2.1.12, 1.2.1.13, 1.2.1.59), encoded by BB_0057 or MetaCyc_G9SO_56_MONOMER. KEGG R01061.
- glycerone phosphate <-> D-glyceraldehyde 3-phosphate in the intracellular. D-glyceraldehyde-3-phosphate aldose-ketose-isomerase (EC 5.3.1.1), encoded by BB_0055 or MetaCyc_G9SO_54_MONOMER. KEGG R01015.
- H(+) + 3-phosphonato-D-glyceroyl phosphate(4-) + NADPH <-> NADP(+) + D-glyceraldehyde 3-phosphate + phosphate in the intracellular. D-glyceraldehyde-3-phosphate:NADP+ oxidoreductase (phosphorylating) (EC 1.2.1.13, 1.2.1.59), encoded by BB_0057 or MetaCyc_G9SO_56_MONOMER. KEGG R01063.
- H2O + NADP(+) + D-glyceraldehyde 3-phosphate <-> 2 H(+) + 3-phospho-D-glycerate + NADPH in the intracellular. D-glyceraldehyde 3-phosphate:NADP+ oxidoreductase (EC 1.2.1.9), encoded by MetaCyc_G9SO_56_MONOMER. KEGG R01058.
- 3-phospho-D-glycerate <-> 2-phospho-D-glycerate in the intracellular. 2-Phospho-D-glycerate 2,3-phosphomutase (EC 5.4.2.1, 5.4.2.4), encoded by BB_0658 or MetaCyc_G9SO_667_MONOMER. KEGG R01518.
- H2O + phosphoenolpyruvate <-> 2-phospho-D-glycerate in the intracellular. 2-phospho-D-glycerate hydro-lyase (phosphoenolpyruvate-forming) (EC 4.2.1.11), encoded by BB_0337 or MetaCyc_G9SO_335_MONOMER. KEGG R00658.
- 3-phosphonato-D-glyceroyl phosphate(4-) + ADP <-> 3-phospho-D-glycerate + ATP in the intracellular. ATP:3-phospho-D-glycerate 1-phosphotransferase (EC 2.7.2.3), encoded by BB_0056 or MetaCyc_G9SO_55_MONOMER. KEGG R01512.
- H(+) + NADH(2-) + pyruvate <-> (S)-lactate + NAD(+) in the intracellular. (S)-Lactate:NAD+ oxidoreductase (EC 1.1.1.27), encoded by BB_0087 or MetaCyc_G9SO_86_MONOMER. KEGG R00703.
- H(+) + D-fructofuranose 1,6-bisphosphate(4-) + ADP <-> ATP + beta-D-fructofuranose 6-phosphate(2-) in the intracellular. ATP:D-fructose-6-phosphate 1-phosphotransferase (EC 2.7.1.11), encoded by BB_0727 or MetaCyc_G9SO_736_MONOMER. KEGG R00756, R04779.
- beta-D-fructofuranose 6-phosphate(2-) <-> alpha-D-glucose 6-phosphate(2-) in the intracellular. alpha-D-Glucose 6-phosphate ketol-isomerase (EC 5.3.1.9), encoded by BB_0730 or MetaCyc_G9SO_739_MONOMER. KEGG R02740.
- 2 H(+) + alpha-D-glucose 6-phosphate(2-) + Protein histidine <-> D-glucopyranose + Protein N(pi)-phospho-L-histidine in the intracellular. Protein-N(pai)-phosphohistidine:sugar N(pai)-phosphotransferase (EC 2.7.1.69), encoded by BB_0116 or BB_0559 or BB_0645 or BB_B29. KEGG R02738.
- 2 H(+) + arbutin 6-phosphate + Protein histidine <-> hydroquinone O-beta-D-glucopyranoside + Protein N(pi)-phospho-L-histidine in the intracellular. Protein-N(pai)-phosphohistidine:sugar N(pai)-phosphotransferase (EC 2.7.1.69), encoded by BB_0559. KEGG R05132.
- 2 H(+) + salicin-6-phosphate + Protein histidine <-> salicin + Protein N(pi)-phospho-L-histidine in the intracellular. Protein-N(pai)-phosphohistidine:sugar N(pai)-phosphotransferase (EC 2.7.1.69), encoded by BB_0559. KEGG R04394.
- alpha-D-glucose 6-phosphate(2-) <-> beta-D-glucose 6-phosphate(2-) in the intracellular. alpha-D-Glucose 6-phosphate ketol-isomerase (EC 5.1.3.15, 5.3.1.9), encoded by BB_0730. KEGG R02739.
- beta-D-fructofuranose 6-phosphate(2-) <-> beta-D-glucose 6-phosphate(2-) in the intracellular. D-glucose-6-phosphate aldose-ketose-isomerase (EC 5.3.1.9), encoded by BB_0730 or MetaCyc_G9SO_739_MONOMER. KEGG R00771, R03321.
- H(+) + beta-D-glucose 6-phosphate(2-) + ADP <-> beta-D-glucose + ATP in the intracellular. ATP:beta-D-glucose 6-phosphotransferase (EC 2.7.1.1, 2.7.1.2), encoded by MetaCyc_G9SO_840_MONOMER. KEGG R01600.
- beta-D-glucose <-> alpha-D-glucose in the intracellular. D-glucose 1-epimerase (EC 5.1.3.3), no gene assigned. KEGG R01602.
- alpha-D-glucose 6-phosphate(2-) <-> alpha-D-glucose 1-phosphate(2-) in the intracellular. alpha-D-Glucose 1-phosphate 1,6-phosphomutase (EC 5.4.2.10, 5.4.2.2, 5.4.2.5, 5.4.2.6, 5.4.2.8), encoded by MetaCyc_G9SO_4_MONOMER. KEGG R00959.
- H2O + D-fructofuranose 1,6-bisphosphate(4-) <-> beta-D-fructofuranose 6-phosphate(2-) + phosphate in the intracellular. D-Fructose-1,6-bisphosphate 1-phosphohydrolase (EC 3.1.3.11), encoded by BB_0727. KEGG R00762, R04780.
- H(+) + AMP + D-fructofuranose 1,6-bisphosphate(4-) <-> ADP + beta-D-fructofuranose 6-phosphate(2-) in the intracellular. ADP:D-fructose-6-phosphate 1-phosphotransferase (EC 2.7.1.146), encoded by BB_0727. KEGG R05805, R09084.
- H(+) + CO(2) + reduced ferredoxin + acetyl-CoA(4-) <-> CoA + oxidized ferredoxin + pyruvate in the intracellular. pyruvate:ferredoxin 2-oxidoreductase (CoA-acetylating) (EC 1.2.7.-, 1.2.7.1), no gene assigned. KEGG R01196.
- pyruvate + ATP <-> H(+) + ADP + phosphoenolpyruvate in the intracellular. ATP:pyruvate 2-O-phosphotransferase (EC 2.7.1.40), encoded by BB_0348 or BB_0463 or MetaCyc_G9SO_346_MONOMER. KEGG R00200.